SRR9206245.asm1 (Gibbons-Lab/2021_microbiome_course_data): Glutamate metabolism
Organism: an organism or community that the file does not name
8 reactions and 16 genes.
The model file names no subsystems; reactions are grouped by the subsystem or pathway that their identifiers have in BiGG, VMH, KEGG or MetaCyc, so a group may be only a fragment of its pathway.

- L-Glutamine + H2O → L-Glutamate + Ammonium in the periplasm. Glutaminase (EC 1.4.1.13, 1.4.7.1, 3.5.1.2, 3.5.1.38, 4.3.3.6, 6.3.4.2, 6.3.5.2, 6.3.5.4, 6.3.5.5), encoded by k141_3_410 or k141_78_80.
- ATP + L-Glutamate + Ammonium → ADP + L-Glutamine + H+ + Phosphate in the cytosol. Glutamine synthetase (EC 6.3.1.2), encoded by k141_29_87.
- L-Glutamine + H2O → L-Glutamate + Ammonium in the cytosol. Glutaminase (EC 1.4.1.13, 1.4.7.1, 3.5.1.2, 3.5.1.38, 4.3.3.6, 6.3.4.2, 6.3.5.2, 6.3.5.4, 6.3.5.5), encoded by k141_27_3 or k141_29_71 or k141_3_410 or k141_48_15 or k141_48_26 or k141_78_113 or k141_78_114 or k141_78_87.
- L-Glutamate + H+ → 4-Aminobutanoate + CO2 in the cytosol. Glutamate Decarboxylase (EC 4.1.1.15), encoded by k141_27_2 or k141_98_393.
- L-Glutamate + H2O + NAD+ ⇌ 2-Oxoglutarate + H+ + NADH + Ammonium in the cytosol. Glutamate dehydrogenase  NAD (EC 1.4.1.2, 1.4.1.3, 1.4.1.4), encoded by k141_44_55.
- L-Glutamate + H2O + NADP+ ⇌ 2-Oxoglutarate + H+ + NADPH + Ammonium in the cytosol. Glutamate dehydrogenase (NADP) (EC 1.4.1.13, 1.4.1.3, 1.4.1.4), encoded by k141_44_55 or (k141_48_15 and k141_78_110).
- 2-Oxoglutarate + L-Glutamine + H+ + NADH → 2 L-Glutamate + NAD+ in the cytosol. Glutamate synthase  NADH2 (EC 1.4.1.14), encoded by k141_30_155 or k141_48_15 or k141_78_110 or (k141_78_109 and k141_78_110).
- 2-Oxoglutarate + L-Glutamine + H+ + NADPH → 2 L-Glutamate + NADP+ in the cytosol. Glutamate synthase (NADPH) (EC 1.4.1.13), encoded by k141_30_155 or k141_48_15 or k141_78_110 or (k141_48_15 and k141_78_110) or (k141_78_109 and k141_78_110).

Genes: k141_29_87, k141_27_2, k141_98_393, k141_44_55, k141_48_15, k141_78_110, k141_27_3, k141_29_71, k141_3_410, k141_48_26, k141_78_113, k141_78_114, k141_78_87, k141_78_80, k141_30_155, k141_78_109